One subsystem of KBase model GCF_000960975.1, a genome-scale metabolic model of Martelella endophytica: 4 reactions and 6 genes.
The model file names no subsystems; reactions are grouped by the subsystem or pathway that their identifiers have in BiGG, VMH, KEGG or MetaCyc, so a group may be only a fragment of its pathway.

reaction | equation | compartment | EC | gene rule | PMID
2-phenylacetamide amidohydrolase | H2O + H+ + 2-Phenylacetamide <=> NH3 + PACT | cytosol | 3.5.1.4 | TM49_RS10090 | -
acetaldehyde:NAD+ oxidoreductase (CoA-acetylating) | NAD + CoA + Acetaldehyde <=> NADH + Acetyl-CoA + H+ | cytosol | 1.2.1.10 | TM49_RS20575 | -
(S)-3-hydroxyacyl-CoA:NAD+ oxidoreductase | NAD + 4 H+ + (3S)-3-Hydroxyadipyl-CoA <=> NADH + 3-Oxoadipyl-CoA | cytosol | 1.1.1.157, 1.1.1.35 | TM49_RS22210 and TM49_RS17850 | -
L-Phenylalanine:2-oxoglutarate aminotransferase | 2-Oxoglutarate + L-Phenylalanine <=> L-Glutamate + Phenylpyruvate | cytosol | 2.6.1.1, 2.6.1.5, 2.6.1.57 | (TM49_RS18385 and TM49_RS20355) or TM49_RS18385 | -

Subsystem: Phenylalanine metabolism